KBase model GCF_000194605.1: Amino sugar and nucleotide sugar metabolism
Organism: Fluviicola taffensis DSM 16823
10 reactions and 18 genes.
The model file names no subsystems; reactions are grouped by the subsystem or pathway that their identifiers have in BiGG, VMH, KEGG or MetaCyc, so a group may be only a fragment of its pathway.

reaction | equation | compartment | EC | gene rule | PMID
UDP-N-acetyl-D-glucosamine 2-epimerase | H2O + UDP-N-acetylglucosamine → UDP + N-Acetyl-D-mannosamine | cytosol | 3.2.1.183, 5.1.3.14 | FLUTA_RS10975 and FLUTA_RS10945 and FLUTA_RS03660 | -
phosphoenolpyruvate:N-acetyl-D-mannosamine C-(1-carboxyvinyl)transferase (phosphate-hydrolysing, 2-carboxy-2-oxoethyl-forming) | H2O + Phosphoenolpyruvate + N-Acetyl-D-mannosamine → Phosphate + Neu5Ac | cytosol | 2.5.1.56, 4.1.3.19 | FLUTA_RS10950 and FLUTA_RS01110 | -
CTP:N-acetylneuraminate cytidylyltransferase | CTP + Neu5Ac → PPi + H+ + CMP-N-acetylneuraminate | cytosol | 2.7.7.43 | FLUTA_RS10930 and FLUTA_RS01085 | -
UDP-N-acetyl-D-glucosamine 4-epimerase | UDP-N-acetylglucosamine ⇌ UDP-N-acetyl-D-galactosamine | cytosol | 5.1.3.2, 5.1.3.7 | FLUTA_RS03620 and FLUTA_RS10960 and FLUTA_RS09435 and FLUTA_RS10900 | -
UDP-N-acetyl-D-glucosamine 2-epimerase | UDP-N-acetylglucosamine ⇌ UDP-N-acetyl-D-mannosamine | cytosol | 5.1.3.14 | FLUTA_RS10975 and FLUTA_RS10945 and FLUTA_RS03660 | -
UDP-N-acetylmuramate:NADP+ oxidoreductase | NADP + UDP-MurNAc ⇌ NADPH + H+ + UDP-N-acetylglucosamine enolpyruvate | cytosol | 1.1.1.158, 1.3.1.98 | FLUTA_RS12615 | -
Phosphoenolpyruvate:UDP-N-acetyl-D-glucosamine 1-carboxyvinyl-transferase | UDP-N-acetylglucosamine + Phosphoenolpyruvate ⇌ Phosphate + UDP-N-acetylglucosamine enolpyruvate | cytosol | 2.5.1.7 | FLUTA_RS00245 | -
chitobiose N-acetylglucosaminohydrolase | H2O + Chitobiose → 2 N-Acetyl-D-glucosamine | cytosol | 3.2.1.52 | FLUTA_RS17635 and FLUTA_RS06655 and FLUTA_RS15740 | -
D-Glucosamine 1-phosphate 1,6-phosphomutase | D-Glucosamine1-phosphate ⇌ D-Glucosamine phosphate | cytosol | 5.4.2.10 | FLUTA_RS00055 and FLUTA_RS20290 | -
Acetyl-CoA:D-glucosamine-1-phosphate N-acetyltransferase | Acetyl-CoA + D-Glucosamine1-phosphate → CoA + H+ + N-Acetyl-D-glucosamine1-phosphate | cytosol | 2.3.1.157 | - | -